One subsystem of Path2Models BMID000000141853, a genome-scale metabolic model of Salmonella enterica subsp. enterica serovar Typhimurium str. T000240: 1 reaction and 3 genes.
The model assigns no subsystems; reactions are grouped by the KEGG pathway of their KEGG reaction, so a group may be only a fragment of its pathway. Arrows are two-way because the pipeline did not curate directions.

reaction | equation | compartment | EC | gene rule | PMID
R05506 | CoA + 3-oxo-3-phenylpropionyl-CoA ⇌ acetyl-CoA(4-) + benzoyl-CoA | intracellular | 2.3.1.-, 2.3.1.16 | STMDT12_C24110 or MetaCyc_GH9O_576_MONOMER or MetaCyc_GH9O_4928_MONOMER | -

Subsystem: Ethylbenzene degradation